One subsystem of GCA_009680455.1 (dienerlab/2026_strain_course), a genome-scale metabolic model of an organism or community that the file does not name: 8 reactions and 8 genes.

1. ATP:L-aspartate 4-phosphotransferase, EC 2.7.2.4
   ATP + L-Aspartate <-> ADP + 4-Phospho-L-aspartate  (cytosol)
   Genes: WKRD01000001_1_12

2. L-Aspartate-4-semialdehyde:NADP+ oxidoreductase (phosphorylating), EC 1.2.1.11
   Phosphate + NADP + L-Aspartate4-semialdehyde <-> H+ + NADPH + 4-Phospho-L-aspartate  (cytosol)
   Genes: WKRD01000007_1_42

3. L-Aspartate-4-semialdehyde hydro-lyase (adding pyruvate and cyclizing), EC 4.3.3.7
   Pyruvate + L-Aspartate4-semialdehyde -> H2O + H+ + (2S,4S)-4-Hydroxy-2,3,4,5-tetrahydrodipicolinate  (cytosol)
   Genes: WKRD01000006_1_157

4. 2,3,4,5-Tetrahydrodipicolinate:NAD+ oxidoreductase, EC 1.17.1.8
   H+ + NADH + (2S,4S)-4-Hydroxy-2,3,4,5-tetrahydrodipicolinate -> H2O + NAD + tetrahydrodipicolinate  (cytosol)
   Genes: WKRD01000006_1_158

5. 2,3,4,5-Tetrahydrodipicolinate:NADP+ oxidoreductase, EC 1.17.1.8
   H+ + NADPH + (2S,4S)-4-Hydroxy-2,3,4,5-tetrahydrodipicolinate -> H2O + NADP + tetrahydrodipicolinate  (cytosol)
   Genes: WKRD01000006_1_158

6. LL-2,6-Diaminoheptanedioate 2-epimerase, EC 5.1.1.7
   LL-2,6-Diaminopimelate <-> meso-2,6-Diaminopimelate  (cytosol)
   Genes: WKRD01000014_1_12

7. meso-2,6-diaminoheptanedioate carboxy-lyase (L-lysine-forming), EC 4.1.1.20
   H+ + meso-2,6-Diaminopimelate -> CO2 + L-Lysine  (cytosol)

8. N-Succinyl-L-2,6-diaminoheptanedioate:2-oxoglutarate amino-transferase, EC 2.6.1.17
   2-Oxoglutarate + N-Succinyl-L-2,6-diaminopimelate <-> L-Glutamate + N-Succinyl-L-2-amino-6-oxopimelate  (cytosol)
   Genes: WKRD01000002_1_90 or WKRD01000003_1_66 or WKRD01000010_1_5

Genes: WKRD01000001_1_12, WKRD01000007_1_42, WKRD01000006_1_157, WKRD01000014_1_12, WKRD01000006_1_158, WKRD01000002_1_90, WKRD01000003_1_66, WKRD01000010_1_5

Subsystem: L-lysine biosynthesis I